SRR9220697.asm1 (Gibbons-Lab/2021_microbiome_course_data): Reactions with no subsystem
Organism: an organism or community that the file does not name
43 reactions and 29 genes.

reaction | equation | compartment | EC | gene rule | PMID
Aryl alcohol dehydrogenase | NADH + Phenylacetaldehyde ⇌ NAD+ + Phenylethyl alcohol | cytosol | - | k141_0_28 | -
Phosphoribosylaminoimidazole carboxylase | 5-amino-1-(5-phospho-D-ribosyl)imidazole + ATP + CO2 + H2O → 5-Carboxyamino-1-(5-phospho-D-ribosyl)imidazole + ADP + 2 H+ + Phosphate | cytosol | - | k141_31_72 | -
Phosphoribosylaminoimidazole carboxymutase | 5-Carboxyamino-1-(5-phospho-D-ribosyl)imidazole → 5-amino-1-(5-phospho-D-ribosyl)imidazole-4-carboxylate | cytosol | - | k141_31_73 | -
L-alanine dehydrogenase | 2 H+ + NADH + Ammonia + Pyruvate → L-Alanine + H2O + NAD+ | cytosol | - | k141_48_41 | -
Biomass reaction | 0.000223 10-Formyltetrahydrofolate + 0.513689 L-Alanine + 0.000223 S-Adenosyl-L-methionine + 0.295792 L-Arginine + 0.241055 L-Asparagine + 0.241055 L-Aspartate + 54.1248 ATP + 0.005205 Calcium + 0.005205 Chloride + 0.000576 CoA + 0.0001 Co2+ + 0.133508 CTP + 0.000709 Copper + 0.09158 L-Cysteine + 0.026166 DATP + 0.027017 DCTP + 0.027017 DGTP + 0.026166 DTTP + 0.000223 FAD + 0.006715 Fe2+ + 0.007808 Iron (Fe3+) + 0.26316 L-Glutamine + 0.26316 L-Glutamate + 0.612638 Glycine + 0.215096 GTP + 48.6015 H2O + 0.094738 L-Histidine + 0.290529 L-Isoleucine + 0.195193 Potassium + 0.450531 L-Leucine + 0.343161 L-Lysine + 0.153686 L-Methionine + 0.008675 Magnesium + 0.000223 5,10-Methylenetetrahydrofolate + 0.000691 Manganese + 0.0001 Menaquinol 8 + 0.001831 NAD+ + 0.000447 NADP+ + 0.185265 L-Phenylalanine + 0.221055 L-Proline + 0.000223 Pyridoxal 5'-phosphate + 0.000223 Riboflavin C17H20N4O6 + 0.215792 L-Serine + 0.004338 Sulfate + 0.000223 5,6,7,8-Tetrahydrofolate + 0.000223 Thiamine diphosphate + 0.253687 L-Threonine + 0.056843 L-Tryptophan + 0.137896 L-Tyrosine + 0.1 Undecaprenyl-diphospho-N-acetylmuramoyl-(N-acetylglucosamine)-L-ala-D-glu-meso-2,6-diaminopimeloyl-D-ala-D-ala + 0.144104 UTP + 0.423162 L-Valine + 0.000341 Zinc → 53.95 ADP + 53.95 H+ + 53.9457 Phosphate + 0.773903 Diphosphate | cytosol | - | - | -
Arginine deiminase | L-Arginine + H2O → L-Citrulline + H+ + Ammonia | cytosol | - | k141_56_40 | -
Carbamate kinase | ATP + CO2 + Ammonia → ADP + Carbamoyl phosphate + H+ | cytosol | - | k141_56_38 | -
CTP synthase (NH3) | ATP + Ammonia + UTP → ADP + CTP + H+ + Phosphate | cytosol | - | k141_48_479 | -
Cysteine lyase (nadph) | L-Cysteine + H+ + NADPH → L-Alanine + Hydrogen sulfide + NADP+ | cytosol | - | k141_25_33 | -
DCMP deaminase | DCMP + H2O → DUMP + Ammonia | cytosol | - | k141_31_36 | -
Diaminohydroxyphosphoribosylaminopyrimidine deaminase | 2 5 Diamino 6 hydroxy 4 5 phosphoribosylamino pyrimidine + H2O → 5-Amino-6-(5'-phosphoribosylamino)uracil + Ammonia | cytosol | - | k141_39_15 | -
FGFT | N2-Formyl-N1-(5-phospho-D-ribosyl)glycinamide + 2 H+ + 5,6,7,8-Tetrahydrofolate → N1-(5-Phospho-D-ribosyl)glycinamide + H2O + 5,10-Methenyltetrahydrofolate | cytosol | - | k141_31_63 | -
Fumarate reductase NADH | Fumarate + H+ + NADH → NAD+ + Succinate | cytosol | - | k141_49_15 | -
Aldose 1 epimerase | D-Galactose ⇌ Alpha D galactose | cytosol | - | k141_22_42 | -
Galactokinase | Alpha D galactose + ATP → ADP + Alpha-D-Galactose 1-phosphate + H+ | cytosol | - | k141_22_43 | -
Glutamine synthetase | ATP + L-Glutamate + Ammonia → ADP + L-Glutamine + Phosphate | cytosol | - | k141_48_481 | -
Glutamyl tRNA synthetase | ATP + L-Glutamate + TRNA (Glu) → AMP + L-Glutamyl-tRNA(Glu) + Diphosphate | cytosol | - | k141_34_41 | -
Glycine oxidoreductase (NADH) | Glyoxylate + 2 H+ + NADH + Ammonia → Glycine + H2O + NAD+ | cytosol | - | k141_48_41 | -
Glutaredoxin reductase | Glutaredoxin (oxidized) + 2 Reduced glutathione → Glutaredoxin (reduced) + Oxidized glutathione | cytosol | 1.8.4.2 | - | -
Malolactic enzyme | H+ + L-Malate → CO2 + L-Lactate | cytosol | - | k141_49_57 | -
NADH peroxidase | Hydrogen peroxide + H+ + NADH → 2 H2O + NAD+ | cytosol | 1.11.1.1 | k141_22_94 or k141_27_21 or k141_59_5 | -
NADH oxidase | H+ + NADH + O2 → Hydrogen peroxide + NAD+ | cytosol | 1.6.3.1, 1.6.3.3 | k141_59_5 or k141_5_51 | -
Naphthoate synthase a | H+ + O-Succinylbenzoyl-CoA → 1,4-Dihydroxy-2-naphthoyl-CoA + H2O | cytosol | - | k141_57_132 | -
Naphthoate synthase b | 1,4-Dihydroxy-2-naphthoyl-CoA + H2O → CoA + 1,4-Dihydroxy-2-naphthoate + H+ | cytosol | - | - | -
1 4 dihydroxy 2 naphthoate octaprenyltransferase | 1,4-Dihydroxy-2-naphthoate + NAD+ + All-trans-Octaprenyl diphosphate → 2-Demethylmenaquinone 8 + CO2 + NADH + Diphosphate | cytosol | - | k141_28_18 | -
Ornithine cyclodeaminase | L Ornithine → H+ + Ammonia + L-Proline | cytosol | - | k141_49_59 | -
PDC | 2-(alpha-Hydroxyethyl)thiamine diphosphate ⇌ Acetaldehyde + Thiamine diphosphate | cytosol | - | - | -
Pyruvate acetaldehydetransferase (decarboxylating) | 2 H+ + Pyruvate + Thiamine diphosphate → 2-(alpha-Hydroxyethyl)thiamine diphosphate + CO2 | cytosol | - | k141_43_18 | -
2-aceto-2-hydroxybutanoate synthase | 2-(alpha-Hydroxyethyl)thiamine diphosphate + 2-Oxobutanoate → (S)-2-Aceto-2-hydroxybutanoate + H+ + Thiamine diphosphate | cytosol | - | k141_43_18 | -
Acetolactate synthase | 2-(alpha-Hydroxyethyl)thiamine diphosphate + Pyruvate → (S)-2-Acetolactate + H+ + Thiamine diphosphate | cytosol | - | k141_43_18 | -
Prenyl transferase | Farnesyl diphosphate + 4 Isopentenyl diphosphate → All-trans-Heptaprenyl diphosphate + 4 Diphosphate | cytosol | - | k141_28_24 | -
Thymidine kinase GTPThymidine | GTP + Thymidine → DTMP + GDP + H+ | cytosol | - | k141_53_20 | -
Aromatic amino acid aminotransferase tyrosine | 4-Methyl-2-oxopentanoate + L-Tyrosine ⇌ 3-(4-Hydroxyphenyl)pyruvate + L-Leucine | cytosol | - | k141_22_95 | -
Aromatic amino acid aminotransferase tyrosine | (S)-3-Methyl-2-oxopentanoate + L-Tyrosine ⇌ 3-(4-Hydroxyphenyl)pyruvate + L-Isoleucine | cytosol | - | k141_22_95 | -
Aromatic amino acid aminotransferase tyrosine | Phenylpyruvate + L-Tyrosine ⇌ 3-(4-Hydroxyphenyl)pyruvate + L-Phenylalanine | cytosol | - | k141_22_95 | -
Aromatic amino acid aminotransferase tyrosine | Indolepyruvate + L-Tyrosine ⇌ 3-(4-Hydroxyphenyl)pyruvate + L-Tryptophan | cytosol | - | k141_22_95 | -
Aromatic amino acid aminotransferase phenylalanine | Indolepyruvate + L-Phenylalanine ⇌ Phenylpyruvate + L-Tryptophan | cytosol | - | k141_22_95 | -
Aromatic amino acid aminotransferase phenylalanine | 4-Methyl-2-oxopentanoate + L-Phenylalanine ⇌ L-Leucine + Phenylpyruvate | cytosol | - | k141_22_95 | -
Aromatic amino acid aminotransferase tryptophan | 4-Methyl-2-oxopentanoate + L-Tryptophan ⇌ Indolepyruvate + L-Leucine | cytosol | - | k141_22_95 | -
Aromatic amino acid aminotransferase tryptophan | (S)-3-Methyl-2-oxopentanoate + L-Tryptophan ⇌ L-Isoleucine + Indolepyruvate | cytosol | - | k141_22_95 | -
Aromatic amino acid aminotransferase phenylalanine | (S)-3-Methyl-2-oxopentanoate + L-Phenylalanine ⇌ L-Isoleucine + Phenylpyruvate | cytosol | - | k141_22_95 | -
L-phenylalanine oxidoreductase (decarboxylating) | O2 + L-Phenylalanine → CO2 + H2O + 2 Phenylacetamide | cytosol | - | - | -
Amidase | H2O + 2 Phenylacetamide → H+ + Ammonia + Phenylacetic acid | cytosol | - | k141_57_146 | -

Genes: k141_0_28, k141_43_18, k141_31_72, k141_31_73, k141_48_41, k141_57_146, k141_56_40, k141_56_38, k141_48_479, k141_25_33, k141_31_36, k141_28_18, k141_39_15, k141_31_63, k141_49_15, k141_22_43, k141_22_42, k141_48_481, k141_34_41, k141_49_57, k141_22_94, k141_27_21, k141_59_5, k141_5_51, k141_57_132, k141_49_59, k141_28_24, k141_53_20, k141_22_95